A KEGG organism pathway
Organism: Haloarcula marismortui ATCC 43049 (Prokaryotes > Archaea > Methanobacteriota > Haloarcula)
Projected from a reference pathway through KEGG orthologs, so not all of it need apply to this organism.

Reactions
  Formamide => Ammonia. Formamide + H2O <=> Formate + Ammonia (R00524, EC 3.5.1.49). Catalysed by formamidase: fmdA (pNG7060).
  alpha-Aminopropiononitrile => Alanine. alpha-Aminopropiononitrile + 2 H2O <=> Alanine + Ammonia (R03542, EC 3.5.5.1). Catalysed by nitrilase: nitB (pNG7354).
  gamma-Amino-gamma-cyanobutanoate => Glutamate. gamma-Amino-gamma-cyanobutanoate + 2 H2O <=> Glutamate + Ammonia (R01887, EC 3.5.5.1). Catalysed by nitrilase: nitB.
  L-Asparagine => L-Aspartate. L-Asparagine + H2O <=> L-Aspartate + Ammonia (R00485, EC 3.5.1.1). Catalysed by L-asparaginase: ans (rrnAC3420).
  Dhurrin => (S)-4-Hydroxymandelonitrile. Dhurrin + H2O <=> (S)-4-Hydroxymandelonitrile + beta-D-Glucose (R10035, EC 3.2.1.21). Catalysed by beta-glucosidase: bglX-1 (rrnAC0173), bglX-2 (rrnAC1113).
  Glycine <=> L-Serine. 5,10-Methylenetetrahydrofolate + Glycine + H2O <=> Tetrahydrofolate + L-Serine (R00945, EC 2.1.2.1). Catalysed by glycine hydroxymethyltransferase: glyA (rrnAC0999).
  Prunasin => Mandelonitrile. Prunasin + H2O <=> Mandelonitrile + D-Glucose (R02558, EC 3.2.1.21). Catalysed by beta-glucosidase: bglX-1, bglX-2.
  Amygdalin => Prunasin. Prunasin + D-Glucose <=> Amygdalin + H2O (R02985, EC 3.2.1.21). Catalysed by beta-glucosidase: bglX-1, bglX-2.
  Lotaustralin => (2R)-2-Hydroxy-2-methylbutanenitrile. Lotaustralin + H2O <=> (2R)-2-Hydroxy-2-methylbutanenitrile + beta-D-Glucose (R10039, EC 3.2.1.21). Catalysed by beta-glucosidase: bglX-1, bglX-2.
  Linamarin => Acetone cyanohydrin. Linamarin + H2O <=> Acetone cyanohydrin + beta-D-Glucose (R10040, EC 3.2.1.21). Catalysed by beta-glucosidase: bglX-1, bglX-2.

The pathway described above: Cyanoamino acid metabolism - Haloarcula marismortui ATCC 43049
KEGG pathway hma00460
Class: Metabolism > Metabolism of other amino acids
